One subsystem of Nostoc-punctiforme (paromita98/RECONSTRUCTION-OF-GENOME-SCALE-METABOLIC-MODEL), a genome-scale metabolic model of Nostoc punctiforme: 52 reactions and 16 genes.

- Phosphate + Acetyl-CoA <-> CoA + Acetylphosphate in the cytosol. acetyl-CoA:phosphate acetyltransferase (EC 2.3.1.8), no gene assigned. KEGG R00230; MetaNetX MNXR103319.
- D-Glucose + ATP -> H+ + ADP + D-glucose-6-phosphate in the cytosol. ATP:D-glucose 6-phosphotransferase (EC 2.7.1.1, 2.7.1.2), no gene assigned. KEGG R00299; MetaNetX MNXR100612.
- D-glucose-6-phosphate <-> D-fructose-6-phosphate in the cytosol. D-glucose-6-phosphate aldose-ketose-isomerase (EC 5.3.1.9), encoded by NC_010628_1_4940007_4941527. KEGG R00771; MetaNetX MNXR106678.
- beta-D-Glucose 6-phosphate <-> D-fructose-6-phosphate in the cytosol. beta-D-Glucose 6-phosphate ketol-isomerase (EC 5.3.1.9), encoded by NC_010628_1_4940007_4941527.
- NADP + D-glucose-6-phosphate <-> H+ + NADPH + 6-phospho-D-glucono-1-5-lactone in the cytosol. D-glucose-6-phosphate:NADP+ 1-oxidoreductase (EC 1.1.1.49), encoded by NC_010628_1_3679492_3680823 or NC_010628_1_4109505_4110836 or NC_010628_1_5058247_5059713. KEGG R00835; MetaNetX MNXR99907.
- H2O + 6-phospho-D-glucono-1-5-lactone -> H+ + 6-Phospho-D-gluconate in the cytosol. 6-Phospho-D-glucono-1,5-lactone lactonohydrolase (EC 3.1.1.31), no gene assigned. KEGG R02035; MetaNetX MNXR102539.
- NADP + beta-D-Glucose 6-phosphate <-> H+ + NADPH + 6-phospho-D-glucono-1-5-lactone in the cytosol. beta-D-Glucose-6-phosphate:NADP+ 1-oxoreductase (EC 1.1.1.49), encoded by NC_010628_1_3679492_3680823 or NC_010628_1_4109505_4110836 or NC_010628_1_5058247_5059713. KEGG R02736; MetaNetX MNXR99903.
- NADP + 6-O-phosphonato-alpha-D-glucopyranose <-> H+ + NADPH + 6-phospho-D-glucono-1-5-lactone in the cytosol. D-glucose-6-phosphate:NADP+ 1-oxidoreductase (EC 1.1.1.49), encoded by NC_010628_1_3679492_3680823 or NC_010628_1_4109505_4110836 or NC_010628_1_5058247_5059713.
- D-glucose-6-phosphate <-> beta-D-Glucose 6-phosphate in the cytosol. alpha-D-Glucose 6-phosphate ketol-isomerase (EC 5.3.1.9), encoded by NC_010628_1_4940007_4941527.
- 2-Phospho-D-glycerate <-> H2O + Phosphoenolpyruvate in the cytosol. 2-phospho-D-glycerate hydro-lyase (phosphoenolpyruvate-forming) (EC 4.2.1.11), encoded by NC_010628_1_4408911_4407643. KEGG R00658; MetaNetX MNXR97932.
- H+ + ADP + Phosphoenolpyruvate -> Pyruvate + ATP in the cytosol. ATP:pyruvate 2-O-phosphotransferase (EC 2.7.1.40), encoded by NC_010628_1_48087_46675 or NC_010628_1_5362188_5363921. KEGG R00200; MetaNetX MNXR103371.
- NAD + L-Lactate <-> H+ + Pyruvate + NADH in the cytosol. (S)-Lactate:NAD+ oxidoreductase (EC 1.1.1.27), no gene assigned. KEGG R00703; MetaNetX MNXR101040.
- NAD + D-Lactate <-> H+ + Pyruvate + NADH in the cytosol. (R)-Lactate:NAD+ oxidoreductase (EC 1.1.1.28), encoded by NC_010628_1_3142341_3143324. KEGG R00704; MetaNetX MNXR101037.
- H+ + Phosphoenolpyruvate + GDP -> Pyruvate + GTP in the cytosol. GTP:pyruvate 2-O-phosphotransferase (EC 2.7.1.40), encoded by NC_010628_1_48087_46675 or NC_010628_1_5362188_5363921. KEGG R00430; MetaNetX MNXR100460.
- H+ + Phosphoenolpyruvate + CDP -> Pyruvate + CTP in the cytosol. CTP:pyruvate 2-O-phosphotransferase (EC 2.7.1.40), encoded by NC_010628_1_48087_46675 or NC_010628_1_5362188_5363921. KEGG R00572; MetaNetX MNXR103373.
- H+ + UDP + Phosphoenolpyruvate -> Pyruvate + UTP in the cytosol. UTP:pyruvate 2-O-phosphotransferase (EC 2.7.1.40), encoded by NC_010628_1_48087_46675 or NC_010628_1_5362188_5363921. KEGG R00659; MetaNetX MNXR103372.
- H+ + Phosphoenolpyruvate + IDP -> Pyruvate + ITP in the cytosol. ITP:pyruvate 2-O-phosphotransferase (EC 2.7.1.40), encoded by NC_010628_1_48087_46675 or NC_010628_1_5362188_5363921. KEGG R00724; MetaNetX MNXR103374.
- H+ + Phosphoenolpyruvate + dADP -> Pyruvate + dATP in the cytosol. dATP:pyruvate 2-O-phosphotransferase (EC 2.7.1.40), encoded by NC_010628_1_48087_46675 or NC_010628_1_5362188_5363921. KEGG R01138; MetaNetX MNXR97145.
- H+ + Phosphoenolpyruvate + dGDP -> Pyruvate + dGTP in the cytosol. dGTP:pyruvate 2-O-phosphotransferase (EC 2.7.1.40), encoded by NC_010628_1_48087_46675 or NC_010628_1_5362188_5363921. KEGG R01858; MetaNetX MNXR95613.
- H+ + Phosphoenolpyruvate + NDP -> Pyruvate + NTP in the cytosol. NTP:pyruvate O2-phosphotransferase (EC 2.7.1.40), encoded by NC_010628_1_48087_46675 or NC_010628_1_5362188_5363921. KEGG R02320; MetaNetX MNXR107441.
- NAD + Ethanol <-> H+ + NADH + Acetaldehyde in the cytosol. Ethanol:NAD+ oxidoreductase (EC 1.1.1.1), encoded by NC_010628_1_7714506_7713340. KEGG R00754; MetaNetX MNXR95725.
- ATP + D-Fructose -> H+ + ADP + D-fructose-6-phosphate in the cytosol. ATP:D-fructose 6-phosphotransferase (EC 2.7.1.4), no gene assigned. KEGG R00760; MetaNetX MNXR106668.
- NAD + Glycerol <-> H+ + NADH + D-Glyceraldehyde in the cytosol. Glycerol:NAD+ oxidoreductase (EC 1.1.1.1), encoded by NC_010628_1_2990710_2989949 or NC_010628_1_7714506_7713340. KEGG R01036; MetaNetX MNXR95709.
- H2O + DPG -> Phosphate + 2 H+ + 3-Phosphoglycerate in the cytosol. 2,3-bisphospho-D-glycerate 2-phosphohydrolase (EC 5.4.2.11, 3.1.3.13), no gene assigned.
- 3-Phosphoglycerate + ATP <-> ADP + 1,3-Bisphospho-D-glycerate in the cytosol. ATP:3-phospho-D-glycerate 1-phosphotransferase (EC 2.7.2.3), encoded by NC_010628_1_7333375_7334535. KEGG R01512; MetaNetX MNXR102538.
- Phosphate + NAD + Glyceraldehyde3-phosphate <-> H+ + NADH + 1,3-Bisphospho-D-glycerate in the cytosol. D-Glyceraldehyde-3-phosphate:NAD+ oxidoreductase(phosphorylating) (EC 1.2.1.12), encoded by NC_010628_1_49424_48399 or NC_010628_1_544613_543624. KEGG R01061; MetaNetX MNXR100040.
- 2-Phospho-D-glycerate <-> 3-Phosphoglycerate in the cytosol. 2-Phospho-D-glycerate 2,3-phosphomutase (EC 5.4.2.12), encoded by NC_010628_1_5442279_5440747. KEGG R01518; MetaNetX MNXR102547.
- D-Ribulose5-phosphate <-> D-Xylulose5-phosphate in the cytosol. D-Ribulose-5-phosphate 3-epimerase (EC 5.1.3.1), encoded by NC_010628_1_1895564_1896250. KEGG R01529; MetaNetX MNXR104083.
- Phosphate + D-Xylulose5-phosphate -> H2O + Acetylphosphate + Glyceraldehyde3-phosphate in the cytosol. D-Xylulose 5-phosphate D-glyceraldehyde-3-phosphate-lyase (adding phosphate; acetyl-phosphate-forming) (EC 4.1.2.9), encoded by NC_010628_1_2389885_2392209. KEGG R01621; MetaNetX MNXR107093.
- ATP + beta-D-Glucose -> H+ + ADP + beta-D-Glucose 6-phosphate in the cytosol. ATP:beta-D-glucose 6-phosphotransferase (EC 2.7.1.1, 2.7.1.2), no gene assigned. KEGG R01600; MetaNetX MNXR107081.
- NAD + Retinol <-> H+ + NADH + Retinal in the cytosol. Retinol:NAD+ oxidoreductase (EC 1.1.1.1), encoded by NC_010628_1_7714506_7713340. KEGG R02124; MetaNetX MNXR103439.
- H+ + NADH + Propanal <-> NAD + Optal in the cytosol. Propane-1,3-diol:NAD+ 1-oxidoreductase (EC 1.1.1.1), encoded by NC_010628_1_7714506_7713340. KEGG R02377; MetaNetX MNXR95727.
- NAD + 2-phenylethanol <-> H+ + NADH + alpha-Tolualdehyde in the cytosol. Phenylethylalcohol:NAD+ oxidoreductase (EC 1.1.1.1), encoded by NC_010628_1_7714506_7713340. KEGG R02611; MetaNetX MNXR95722.
- NAD + 3-Mercaptolactate <-> H+ + NADH + Mercaptopyruvate in the cytosol. 3-Mercaptolactate:NAD+ oxidoreductase (EC 1.1.1.27), no gene assigned. KEGG R03104; MetaNetX MNXR107949.
- 3-Phospho-D-erythronate <-> H2O + Phosphoenol-4-deoxy-3-tetrulosonate in the cytosol. 3-Phospho-D-erythronate hydro-lyase (EC 4.2.1.11), encoded by NC_010628_1_4408911_4407643. KEGG R04206; MetaNetX MNXR108733.
- NAD + Tyrosol <-> H+ + NADH + 4-Hydroxyphenylacetaldehyde in the cytosol. 4-Hydroxyphenylethanol:NAD+ oxidoreductase (EC 1.1.1.1), encoded by NC_010628_1_7714506_7713340. KEGG R04304; MetaNetX MNXR108795.
- NAD + 5beta-Cholestane-3alpha,7alpha,26-triol <-> H+ + NADH + 3alpha,7alpha-Dihydroxy-5beta-cholestan-26-al in the cytosol. rxn03282 (EC 1.1.1.1), encoded by NC_010628_1_7714506_7713340. KEGG R04805; MetaNetX MNXR109129.
- NAD + 3,4-Dihydroxyphenylethyleneglycol <-> H+ + NADH + 3,4-Dihydroxymandelaldehyde in the cytosol. 3,4-Dihydroxyphenylethyleneglycol:NAD+ oxidoreductase (EC 1.1.1.1), encoded by NC_010628_1_7714506_7713340. KEGG R04880; MetaNetX MNXR94833.
- NAD + Isoamyl alcohol <-> H+ + NADH + 3-Methylbutanal in the cytosol. 3-Methylbutanol:NAD(P) oxidoreductase (EC 1.1.1.1), encoded by NC_010628_1_7714506_7713340. MetaNetX MNXR95720.
- NAD + 1-Naphthalenemethanol <-> H+ + NADH + 1-Naphthaldehyde in the cytosol. 1-hydroxymethylnaphthalene:NAD+ oxidoreductase (EC 1.1.1.1), encoded by NC_010628_1_7714506_7713340. KEGG R06917; MetaNetX MNXR110642.
- NAD + (2-Naphthyl)methanol <-> H+ + NADH + 2-Naphthaldehyde in the cytosol. (2-naphthyl)methanol:NAD+ oxidoreductase (EC 1.1.1.1), encoded by NC_010628_1_7714506_7713340. KEGG R06927; MetaNetX MNXR110652.
- H+ + NADH + Chloral hydrate -> H2O + NAD + Trichloroethanol in the cytosol. Trichloroethanol:NAD+ oxidoreductase (EC 1.1.1.1), encoded by NC_010628_1_7714506_7713340. KEGG R07105; MetaNetX MNXR110813.
- H+ + NADH + Aldophosphamide <-> NAD + Alcophosphamide in the cytosol. alcophosphamide:NAD+ oxidoreductase (EC 1.1.1.1), encoded by NC_010628_1_7714506_7713340. KEGG R08281; MetaNetX MNXR111836.
- NAD + 2-Phenyl-1,3-propanediol monocarbamate <-> H+ + NADH + 3-Carbamoyl-2-phenylpropionaldehyde in the cytosol. 2-phenyl-1,3-propanediol monocarbamate:NAD+ oxidoreductase (EC 1.1.1.1), encoded by NC_010628_1_7714506_7713340. KEGG R08306; MetaNetX MNXR111858.
- NAD + 4-Hydroxy-5-phenyltetrahydro-1,3-oxazin-2-one <-> H+ + NADH + 5-Phenyl-1,3-oxazinane-2,4-dione in the cytosol. 4-hydroxy-5-phenyltetrahydro-1,3-oxazin-2-one:NAD+ oxidoreductase (EC 1.1.1.1), encoded by NC_010628_1_7714506_7713340. KEGG R08310; MetaNetX MNXR111862.
- NAD + trans-3-Chloro-2-propene-1-ol <-> H+ + NADH + 3-Chloroallyl aldehyde in the cytosol. trans-3-Chloro-2-propene-1-ol:NAD+ oxidoreductase (EC 1.1.1.1), encoded by NC_010628_1_7714506_7713340. KEGG R05233; MetaNetX MNXR109409.
- NAD + cis-3-Chloro-2-propene-1-ol <-> H+ + NADH + cis-3-Chloroallyl aldehyde in the cytosol. cis-3-Chloro-2-propene-1-ol:NAD+ oxidoreductase (EC 1.1.1.1), encoded by NC_010628_1_7714506_7713340. KEGG R05234; MetaNetX MNXR109410.
- ATP + D-Fructose -> H+ + ADP + 6-O-phosphonato-beta-D-fructofuranose in the cytosol. ATP:D-fructose 6-phosphotransferase (EC 2.7.1.4), no gene assigned.
- 6-O-phosphonato-alpha-D-glucopyranose <-> 6-O-phosphonato-beta-D-fructofuranose in the cytosol. alpha-D-Glucose 6-phosphate ketol-isomerase (EC 5.3.1.9), encoded by NC_010628_1_4940007_4941527.
- ATP + ALPHA-D-GLUCOSE -> H+ + ADP + 6-O-phosphonato-alpha-D-glucopyranose in the cytosol. ATP:alpha-D-glucose 6-phosphotransferase (EC 2.7.1.1, 2.7.1.2), no gene assigned.
- ATP + FRUCTOSE -> H+ + ADP + 6-O-phosphonato-beta-D-fructofuranose in the cytosol. ATP:D-fructose 6-phosphotransferase (EC 2.7.1.4), no gene assigned.
- L-ribulose-5-phosphate <-> L-Xylulose 5-phosphate in the cytosol. Ribulose Phosphate 3 Epimerase (EC 5.1.3.1), encoded by NC_010628_1_1895564_1896250.

Genes: NC_010628_1_48087_46675, NC_010628_1_5362188_5363921, NC_010628_1_4408911_4407643, NC_010628_1_3142341_3143324, NC_010628_1_7714506_7713340, NC_010628_1_4940007_4941527, NC_010628_1_3679492_3680823, NC_010628_1_4109505_4110836, NC_010628_1_5058247_5059713, NC_010628_1_2990710_2989949, NC_010628_1_49424_48399, NC_010628_1_544613_543624, NC_010628_1_7333375_7334535, NC_010628_1_5442279_5440747, NC_010628_1_1895564_1896250, NC_010628_1_2389885_2392209

Subsystem: heterolactic fermentation